Starch and sucrose metabolism in Mycoplasma putrefaciens Mput9231
Subsystem of Path2Models BMID000000142403, a genome-scale metabolic model of Mycoplasma putrefaciens Mput9231. It holds 4 reactions and 5 genes.
The model assigns no subsystems; reactions are grouped by the KEGG pathway of their KEGG reaction, so a group may be only a fragment of its pathway. Arrows are two-way because the pipeline did not curate directions.

1. alpha-D-Glucose 6-phosphate ketol-isomerase (MNXR35757_i), EC 5.3.1.9
   beta-D-fructofuranose 6-phosphate(2-) <-> alpha-D-glucose 6-phosphate(2-)  (intracellular)
   Genes: MPUT9231_4750

2. alpha-D-Glucose 1-phosphate 1,6-phosphomutase (MNXR34277_i), EC 5.4.2.10, 5.4.2.2, 5.4.2.5, 5.4.2.6, 5.4.2.8
   alpha-D-glucose 6-phosphate(2-) <-> alpha-D-glucose 1-phosphate(2-)  (intracellular)
   Genes: MPUT9231_6200

3. R02780 (MNXR15148_i), EC 2.7.1.69
   2 H(+) + alpha,alpha-trehalose 6-phosphate(2-) + Protein histidine <-> alpha,alpha-trehalose + Protein N(pi)-phospho-L-histidine  (intracellular)
   Genes: MPUT9231_1740 or MPUT9231_6250

4. Protein-N(pai)-phosphohistidine:sugar N(pai)-phosphotransferase (MNXR15560_i), EC 2.7.1.69
   2 H(+) + maltose 6'-phosphate(2-) + Protein histidine <-> maltose + Protein N(pi)-phospho-L-histidine  (intracellular)
   Genes: MPUT9231_0640 or MPUT9231_1740 or MPUT9231_6250